Generic genome-scale metabolic model of Homo sapiens (QuantitativeBiology/ai-hackathon-humangem): genome-scale metabolic model of Homo sapiens
File medium-2e775197f7062bf7_human2-2.1.1_P1.xml.gz in the GitHub repository QuantitativeBiology/ai-hackathon-humangem.
note: Genome-scale metabolic models are valuable tools to study metabolism and provide a scaffold for the integrative analysis of omics data. This is the latest version of Human-GEM, which is a genome-scale metabolic model of a generic human cell. The objective of Human-GEM is to serve as a community model for enabling integrative and mechanistic studies of human metabolism.
release_status: release candidate (P1 per D11; built before T1)
model_id: medium-2e775197f7062bf7
medium: M2(f=1) RPMI+cortisol+estradiol
medium_source_tier: onboarded_sensitivity:1
git_commit: 9884a35fd81946e09fb6eba7c69126b4ec5448fa
input_shas: {"data/Human-GEM-main/data/metabolicTasks/metabolicTasks_Essential.txt": "d0c58503fc44d1eb49ea1b89f4cc90930a06bcd2c3972083c0986cfb126a0f18", "data/Human-GEM-main/model/Human-GEM.xml": "dc0efd8009a8b680bde7040440f2e3592027dd118833445092ebd8d7bc425ddf", "data/depmap/Model.csv": "65eb1895800e71a963a3ab56e5d08c8d006cb0d9e7aa68f7e34a3810a2a3cbc7", "results/m6/scores/line_assignment.tsv": "ab0faa7b5b4e8f2638fa814d20a967f53edde7b82baa792d1dd3f9807e734858", "results/m6/scores/w3_mev.tsv": "4fe6bb5a8dc5f4cb22319287ccb9749cf267674bc22f215240058f236331fefd", "results/m6/sweeps/catalog.tsv": "c7b906bf2b31340fcab1f5ac0510a2916bcaadc822383a0125911048721d9cb2", "results/m6/sweeps/ratio_r_human2.parquet": "6567160983d0f6d86eb3b365be7ac9278f868fe0e1959ccd040577d82a47753c", "results/w2/controls/line_sweeps.tsv": "404018a7ec576e3dcb1d0467f758dcf9653715e286636c5ee5119f5cb21af42e", "results/w2/floor/floor.tsv": "7f6f44ddbd1d82944560d7815f520bc904d41430d945d34d412e8da72434a4b2", "results/w2/floor/floor_mult.tsv": "c691d206f1c1b33ed5668b3e82b1ea71f10eee5f9927e2a7127300d4fbbc5e7b", "results/w2/floor/requirements.tsv": "8365032f180e4dd050ceeca50abae69f7211da5d52f5decb56c40dba2f5b74cc", "results/w2/ko/ratio_r_human2.parquet": "53b606cb2bd24f6e239e886a8858934c69a5f99b004541404db401fe423ae4a9", "results/w2/media_library/compositions.tsv": "1ae56834254ba1991d25461e1d950962e00f6cd23a5f2ce0c72832d2b2cd8326", "results/w2/media_library/exchange_map.tsv": "b38111abb246e55955b4ca6b65869a3d8e0d84136
repaired_reactions: none (generic parent; no context family, nothing pruned or re-opened)

The model has 12748 reactions, 8374 metabolites and 2870 genes. Metabolites by compartment: cytosol 3298, extracellular 1654, endoplasmic reticulum 968, mitochondria 931, peroxisome 502, lysosome 449, Golgi apparatus 358, nucleus 212, inner mitochondria 2.

Subsystems (reactions, genes):
- Transport reactions: 4018, 538
- Exchange/demand reactions: 1652, 0
- Drug metabolism: 572, 54
- Fatty acid oxidation: 437, 70
- Peptide metabolism: 251, 6
- Bile acid biosynthesis: 233, 87
- Formation and hydrolysis of cholesterol esters: 179, 4
- Leukotriene metabolism: 170, 180
- Isolated: 155, 509
- Phenylalanine, tyrosine and tryptophan biosynthesis: 155, 120
- Xenobiotics metabolism: 155, 106
- Arachidonic acid metabolism: 138, 105
- Carnitine shuttle (endoplasmic reticular): 131, 6
- Nucleotide metabolism: 125, 148
- Sphingolipid metabolism: 125, 118
- Carnitine shuttle (mitochondrial): 112, 7
- Purine metabolism: 109, 130
- Glycerophospholipid metabolism: 103, 108
- Arginine and proline metabolism: 98, 56
- N-glycan metabolism: 95, 69
- Retinol metabolism: 94, 122
- Inositol phosphate metabolism: 93, 99
- Steroid metabolism: 90, 62
- Miscellaneous: 81, 104
- Tyrosine metabolism: 77, 50
- Glycerolipid metabolism: 76, 64
- Keratan sulfate degradation: 76, 13
- Pyrimidine metabolism: 76, 63
- Fatty acid biosynthesis: 75, 26
- Omega-3 fatty acid metabolism: 74, 52
- Acyl-CoA hydrolysis: 68, 9
- Fatty acid activation (cytosolic): 67, 14
- Prostaglandin biosynthesis: 67, 48
- Estrogen metabolism: 66, 65
- Folate metabolism: 64, 18
- Glycine, serine and threonine metabolism: 60, 57
- Eicosanoid metabolism: 59, 41
- Omega-6 fatty acid metabolism: 59, 38
- Keratan sulfate biosynthesis: 59, 21
- Carnitine shuttle (cytosolic): 57, 3
- Beta oxidation of even-chain fatty acids (mitochondrial): 57, 15
- Fatty acid activation (endoplasmic reticular): 55, 10
- Cholesterol metabolism: 53, 30
- Valine, leucine, and isoleucine metabolism: 52, 57
- Glycosphingolipid biosynthesis-lacto and neolacto series: 51, 27
- Pool reactions: 48, 11
- Beta oxidation of even-chain fatty acids (peroxisomal): 48, 10
- Cysteine and methionine metabolism: 46, 42
- Blood group biosynthesis: 45, 20
- Chondroitin / heparan sulfate biosynthesis: 45, 43
- Chondroitin sulfate degradation: 44, 16
- Fatty acid metabolism: 44, 10
- Vitamin E metabolism: 43, 81
- Glycolysis / Gluconeogenesis: 43, 69
- Lysine metabolism: 42, 50
- Alanine, aspartate and glutamate metabolism: 42, 35
- Starch and sucrose metabolism: 38, 28
- Beta oxidation of odd-chain fatty acids (mitochondrial): 38, 11
- Beta oxidation of unsaturated fatty acids (n-9) (peroxisomal): 38, 9
- Amino sugar and nucleotide sugar metabolism: 38, 31
- Glycosphingolipid biosynthesis-ganglio series: 37, 25
- Nicotinate and nicotinamide metabolism: 36, 43
- Androgen metabolism: 36, 22
- Linoleate metabolism: 35, 59
- Protein degradation: 35, 18
- Tricarboxylic acid cycle and glyoxylate/dicarboxylate metabolism: 34, 44
- Bile acid recycling: 33, 16
- Pyruvate metabolism: 32, 44
- Fatty acid biosynthesis (even-chain): 32, 6
- Fatty acid biosynthesis (unsaturated): 32, 15
- Glycosylphosphatidylinositol (GPI)-anchor biosynthesis: 31, 27
- Heparan sulfate degradation: 30, 13
- Fatty acid biosynthesis (odd-chain): 29, 1
- Porphyrin metabolism: 28, 22
- Cholesterol biosynthesis 1 (Bloch pathway): 27, 19
- Biopterin metabolism: 27, 12
- Vitamin D metabolism: 26, 8
- Pentose phosphate pathway: 26, 25
- Propanoate metabolism: 25, 31
- Glycosphingolipid metabolism: 25, 60
- Pantothenate and CoA metabolism: 25, 13
- Protein assembly: 24, 13
- Fructose and mannose metabolism: 23, 27
- Metabolism of other amino acids: 23, 27
- Beta oxidation of poly-unsaturated fatty acids (mitochondrial): 22, 8
- Beta oxidation of unsaturated fatty acids (n-9) (mitochondrial): 21, 12
- Aminoacyl-tRNA biosynthesis: 21, 21
- Acylglycerides metabolism: 20, 37
- Phosphatidylinositol phosphate metabolism: 20, 21
- Fatty acid elongation (even-chain): 20, 15
- Beta oxidation of phytanic acid (peroxisomal): 20, 14
- Histidine metabolism: 20, 43
- Serotonin and melatonin biosynthesis: 20, 41
- Galactose metabolism: 19, 22
- O-glycan metabolism: 19, 31
- Terpenoid backbone biosynthesis: 18, 15
- Beta oxidation of di-unsaturated fatty acids (n-6) (peroxisomal): 18, 10
- Beta oxidation of di-unsaturated fatty acids (n-6) (mitochondrial): 18, 13
- Artificial reactions: 17, 0
- Tryptophan metabolism: 17, 21
- Beta oxidation of unsaturated fatty acids (n-7) (mitochondrial): 17, 12
- Glutathione metabolism: 17, 32
- Beta-alanine metabolism: 16, 18
- Ether lipid metabolism: 16, 42
- Cholesterol biosynthesis 3 (Kandustch-Russell pathway): 16, 9
- Pentose and glucuronate interconversions: 16, 10
- Ascorbate and aldarate metabolism: 15, 10
- Sulfur metabolism: 14, 25
- Beta oxidation of branched-chain fatty acids (mitochondrial): 13, 9
- Biotin metabolism: 12, 2
- Butanoate metabolism: 12, 16
- Fatty acid elongation (odd-chain): 12, 15
- Fatty acid desaturation (even-chain): 12, 5
- Dietary fiber binding: 12, 0
- Glycosphingolipid biosynthesis-globo series: 11, 14
- Glucocorticoid biosynthesis: 11, 8
- Vitamin B6 metabolism: 11, 7
- Ubiquinone synthesis: 10, 3
- Vitamin A metabolism: 10, 7
- ROS detoxification: 10, 4
- Oxidative phosphorylation: 10, 101
- C5-branched dibasic acid metabolism: 9, 6
- Carnitine shuttle (peroxisomal): 8, 6
- Beta oxidation of unsaturated fatty acids (n-7) (peroxisomal): 8, 9
- Protein modification: 8, 8
- Thiamine metabolism: 7, 6
- Riboflavin metabolism: 7, 9
- Phenylalanine metabolism: 6, 3
- Lipoic acid metabolism: 5, 11
- Cholesterol biosynthesis 2: 4, 3
- Ubiquinone and other terpenoid-quinone biosynthesis: 4, 1
- Heme degradation: 3, 3
- Vitamin B12 metabolism: 3, 2
- Alkaloids biosynthesis: 2, 0
- Vitamin C metabolism: 2, 3
- Fatty acid desaturation (odd-chain): 2, 2
- Vitamin B2 metabolism: 2, 2
- Hippurate metabolism: 2, 0
- octane oxidation: 2, 3
- Toluene degradation: 2, 1
- Insect hormone biosynthesis: 2, 1
- Urea cycle: 1, 0
- Beta oxidation of odd-chain fatty acids (peroxisomal): 1, 0
- Glyoxylate and dicarboxylate metabolism: 1, 2
- Triacylglycerol synthesis: 1, 0
- Fatty acid degradation: 1, 1

Biomass reaction alanine to biomass conversion: alanine [cytosol] + arginine [cytosol] + asparagine [cytosol] + aspartate [cytosol] + cholesterol [cytosol] + cholesterol-ester pool [endoplasmic reticulum] + CL pool [cytosol] + cofactors and vitamins [cytosol] + cysteine [cytosol] + DNA [nucleus] + DNA-5-methylcytosine [nucleus] + glutamate [cytosol] + glutamine [cytosol] + glycine [cytosol] + histidine [cytosol] + isoleucine [cytosol] + leucine [cytosol] + lipid droplet [cytosol] + lysine [cytosol] + methionine [cytosol] + phenylalanine [cytosol] + phosphatidate-LD-TAG pool [cytosol] + PI pool [cytosol] + proline [cytosol] + RNA [cytosol] + serine [cytosol] + SM pool [cytosol] + threonine [cytosol] + tryptophan [cytosol] + tyrosine [cytosol] + valine [cytosol] + glycogen [cytosol] => biomass [cytosol]

Biomass reaction Generic Human Biomass Reaction: 0.505626 alanine [cytosol] + 0.35926 arginine [cytosol] + 0.279425 asparagine [cytosol] + 0.352607 aspartate [cytosol] + 20.7045 ATP [cytosol] + 0.020401 cholesterol [cytosol] + 0.011658 CL pool [cytosol] + 0.039036 CTP [cytosol] + 0.046571 cysteine [cytosol] + 0.013183 dATP [nucleus] + 0.009442 dCTP [nucleus] + 0.009898 dGTP [nucleus] + 0.013091 dTTP [nucleus] + 0.275194 glucose-6-phosphate [cytosol] + 0.385872 glutamate [cytosol] + 0.325996 glutamine [cytosol] + 0.538891 glycine [cytosol] + 0.036117 GTP [cytosol] + 20.6508 H2O [cytosol] + 0.126406 histidine [cytosol] + 0.286078 isoleucine [cytosol] + 0.545544 leucine [cytosol] + 0.592114 lysine [cytosol] + 0.153018 methionine [cytosol] + 0.154463 PC-LD pool [cytosol] + 0.055374 PE-LD pool [cytosol] + 0.002914 PG-CL pool [cytosol] + 0.259466 phenylalanine [cytosol] + 0.023315 PI pool [cytosol] + 0.412484 proline [cytosol] + 0.005829 PS-LD pool [cytosol] + 0.392525 serine [cytosol] + 0.017486 SM pool [cytosol] + 0.31269 threonine [cytosol] + 0.013306 tryptophan [cytosol] + 0.159671 tyrosine [cytosol] + 0.053446 UTP [cytosol] + 0.352607 valine [cytosol] => 20.6508 ADP [cytosol] + 20.6508 H+ [cytosol] + 20.6508 Pi [cytosol] + biomass [cytosol]